Methionine Metabolism in Bartonella bacilliformis Ver097
Subsystem of EMBL GEMs Bartonella bacilliformis Ver097, a genome-scale metabolic model of Bartonella bacilliformis Ver097. It holds 4 reactions and 1 gene.
The model file names no subsystems; reactions are grouped by the subsystem or pathway that their identifiers have in BiGG, VMH, KEGG or MetaCyc, so a group may be only a fragment of its pathway.

1. Adenosylhomocysteinase, EC 3.3.1.1
   S-Adenosyl-L-homocysteine + H2O <=> Adenosine + L-Homocysteine  (cytosol)

2. Cystathionine beta synthase, EC 4.2.1.22
   L-Homocysteine + L-Serine => L-Cystathionine + H2O  (cytosol)

3. Cystathionine g lyase, EC 4.4.1.1
   L-Cystathionine + H2O => 2-Oxobutanoate + L-Cysteine + Ammonium  (cytosol)

4. Methionine adenosyltransferase, EC 2.5.1.6
   ATP + H2O + L-Methionine => S-Adenosyl-L-methionine + Phosphate + Diphosphate  (cytosol)
   Genes: WP_041848896.1